Naphthalene degradation in an organism or community that the file does not name
Subsystem of N2E2_metabolic_model_Dmed_v2_KBase_model (oerbilgin/sandbox), a genome-scale metabolic model of an organism or community that the file does not name. It holds 7 reactions and 10 genes.
The model file names no subsystems; reactions are grouped by the subsystem or pathway that their identifiers have in BiGG, VMH, KEGG or MetaCyc, so a group may be only a fragment of its pathway.

reaction | equation | compartment | EC | gene rule | PMID
rxn04723 | H2O + NAD + 3-Methylsalicylaldehyde <=> NADH + 2 H+ + 3-Methylsalicylate | cytosol_0 | 1.2.1.- | N2E2_annotated_genome.CDS.10331 or N2E2_annotated_genome.CDS.6049 or N2E2_annotated_genome.CDS.7296 | -
2 naphthylmethanol NAD oxidoreductase | NAD + (2-Naphthyl)methanol <=> NADH + H+ + 2-Naphthaldehyde | cytosol_0 | 1.1.1.1 | N2E2_annotated_genome.CDS.8714 or N2E2_annotated_genome.CDS.8866 or N2E2_annotated_genome.CDS.8298 or N2E2_annotated_genome.CDS.10966 or N2E2_annotated_genome.CDS.6001 or N2E2_annotated_genome.CDS.7098 or N2E2_annotated_genome.CDS.7433 | -
rxn04737 | H2O + NAD + 2-Naphthaldehyde <=> NADH + 2 H+ + 2-Naphthoic acid | cytosol_0 | 1.2.1.- | N2E2_annotated_genome.CDS.7296 or N2E2_annotated_genome.CDS.6049 or N2E2_annotated_genome.CDS.10331 | -
salicylaldehyde:NAD+ oxidoreductase | H2O + NAD + Salicylaldehyde <=> NADH + 2 H+ + SALC | cytosol_0 | 1.2.1.-, 1.2.1.65 | N2E2_annotated_genome.CDS.10331 or N2E2_annotated_genome.CDS.6049 or N2E2_annotated_genome.CDS.7296 | -
1 hydroxymethylnaphthalene NAD oxidoreductase | NAD + 1-Naphthalenemethanol <=> NADH + H+ + 1-Naphthaldehyde | cytosol_0 | 1.1.1.1 | N2E2_annotated_genome.CDS.8866 or N2E2_annotated_genome.CDS.8714 or N2E2_annotated_genome.CDS.8298 or N2E2_annotated_genome.CDS.10966 or N2E2_annotated_genome.CDS.6001 or N2E2_annotated_genome.CDS.7433 or N2E2_annotated_genome.CDS.7098 | -
rxn04727 | H2O + NAD + 1-Naphthaldehyde <=> NADH + 2 H+ + 1-Naphthoic acid | cytosol_0 | 1.2.1.- | N2E2_annotated_genome.CDS.10331 or N2E2_annotated_genome.CDS.6049 or N2E2_annotated_genome.CDS.7296 | -
rxn04744 | H2O + NAD + 4-Hydroxymethylsalicylaldehyde <=> NADH + 2 H+ + 4-Hydroxymethylsalicylate | cytosol_0 | 1.2.1.- | N2E2_annotated_genome.CDS.6049 or N2E2_annotated_genome.CDS.10331 or N2E2_annotated_genome.CDS.7296 | -